One subsystem of Model Exported from COBRA Toolbox (sybirg/S12_gem), a genome-scale metabolic model of an organism or community that the file does not name: 3 reactions and 4 genes.

1. UMP kinase
   ATP + UMP => ADP + UDP  (unknownCompartment1)
   Genes: RPPX_RS15405

2. UDP kinase
   ATP + UDP => ADP + UTP  (unknownCompartment1)
   Genes: RPPX_RS04865 or RPPX_RS15250

3. CTP synthetase;CTP synthase
   ATP + L-glutamine + UTP + H2O => ADP + CTP + L-glutamate + 2 H+ + phosphate  (unknownCompartment1)
   Genes: RPPX_RS15485

Genes: RPPX_RS15485, RPPX_RS15405, RPPX_RS04865, RPPX_RS15250

Subsystem: UTP and CTP de novo biosynthesis